One subsystem of EMBL GEMs Streptococcus parauberis KCTC 11537, a genome-scale metabolic model of Streptococcus parauberis KCTC 11537: 95 reactions and 29 genes.
The model file names no subsystems; reactions are grouped by the subsystem or pathway that their identifiers have in BiGG, VMH, KEGG or MetaCyc, so a group may be only a fragment of its pathway.

1. 3-oxoacyl-[acyl-carrier-protein] reductase (n-C4:0), EC 1.1.1.100
   Acetoacetyl-ACP + H+ + NADPH <-> (3R)-3-Hydroxyacyl-[acyl-carrier protein] + NADP+  (cytosol)
   Genes: WP_003107566.1 or WP_003107788.1

2. 3-hydroxyacyl-[acyl-carrier-protein] dehydratase (n-C4:0), EC 4.2.1.58
   (3R)-3-Hydroxyacyl-[acyl-carrier protein] -> But-2-enoyl-[acyl-carrier protein] + H2O  (cytosol)
   Genes: WP_003104549.1

3. Enoyl-[acyl-carrier-protein] reductase (NADH) (n-C4:0), EC 2.3.1.-
   But-2-enoyl-[acyl-carrier protein] + H+ + NADH -> Butyryl-ACP (n-C4:0ACP) + NAD+  (cytosol)
   Genes: WP_003103349.1

4. 3-oxoacyl-[acyl-carrier-protein] synthase (n-C6:0), EC 2.3.1.86
   Butyryl-ACP (n-C4:0ACP) + H+ + Malonyl-[acyl-carrier protein] -> 3-Oxohexanoyl-[acyl-carrier protein] + Acyl carrier protein + CO2  (cytosol)
   Genes: WP_013793658.1

5. 3-oxoacyl-[acyl-carrier-protein] reductase (n-C6:0), EC 2.3.1.86
   3-Oxohexanoyl-[acyl-carrier protein] + H+ + NADPH <-> (R)-3-Hydroxyhexanoyl-[acyl-carrier protein] + NADP+  (cytosol)
   Genes: WP_003107566.1 or WP_003107788.1

6. 3-hydroxyacyl-[acyl-carrier-protein] dehydratase (n-C6:0), EC 4.2.1.59
   (R)-3-Hydroxyhexanoyl-[acyl-carrier protein] -> H2O + Trans-Hex-2-enoyl-[acyl-carrier protein]  (cytosol)
   Genes: WP_003104549.1

7. Enoyl-[acyl-carrier-protein] reductase (NADH) (n-C6:0), EC 2.3.1.-
   H+ + NADH + Trans-Hex-2-enoyl-[acyl-carrier protein] -> Hexanoyl-ACP (n-C6:0ACP) + NAD+  (cytosol)
   Genes: WP_003103349.1

8. 3-oxoacyl-[acyl-carrier-protein] synthase (n-C8:0), EC 2.3.1.86
   H+ + Hexanoyl-ACP (n-C6:0ACP) + Malonyl-[acyl-carrier protein] -> 3-Oxooctanoyl-[acyl-carrier protein] + Acyl carrier protein + CO2  (cytosol)
   Genes: WP_013793658.1

9. 3-oxoacyl-[acyl-carrier-protein] reductase (n-C8:0), EC 2.3.1.86
   3-Oxooctanoyl-[acyl-carrier protein] + H+ + NADPH <-> (R)-3-Hydroxyoctanoyl-[acyl-carrier protein] + NADP+  (cytosol)
   Genes: WP_003107566.1 or WP_003107788.1

10. 3-hydroxyacyl-[acyl-carrier-protein] dehydratase (n-C8:0), EC 4.2.1.59
   (R)-3-Hydroxyoctanoyl-[acyl-carrier protein] -> H2O + Trans-Oct-2-enoyl-[acyl-carrier protein]  (cytosol)
   Genes: WP_003104549.1

11. Enoyl-[acyl-carrier-protein] reductase (NADH) (n-C8:0), EC 2.3.1.-
   H+ + NADH + Trans-Oct-2-enoyl-[acyl-carrier protein] -> NAD+ + Octanoyl-ACP (n-C8:0ACP)  (cytosol)
   Genes: WP_003103349.1

12. 3-oxoacyl-[acyl-carrier-protein] synthase (n-C10:0), EC 2.3.1.86
   H+ + Malonyl-[acyl-carrier protein] + Octanoyl-ACP (n-C8:0ACP) -> 3-Oxodecanoyl-[acyl-carrier protein] + Acyl carrier protein + CO2  (cytosol)
   Genes: WP_013793658.1

13. 3-oxoacyl-[acyl-carrier-protein] reductase (n-C10:0), EC 2.3.1.86
   3-Oxodecanoyl-[acyl-carrier protein] + H+ + NADPH <-> (R)-3-Hydroxydecanoyl-[acyl-carrier protein] + NADP+  (cytosol)
   Genes: WP_003107566.1 or WP_003107788.1

14. 3-hydroxyacyl-[acyl-carrier-protein] dehydratase (n-C10:0), EC 4.2.1.59
   (R)-3-Hydroxydecanoyl-[acyl-carrier protein] -> H2O + Trans-Dec-2-enoyl-[acyl-carrier protein]  (cytosol)
   Genes: WP_003104549.1

15. Enoyl-[acyl-carrier-protein] reductase (NADH) (n-C10:0), EC 2.3.1.-
   H+ + NADH + Trans-Dec-2-enoyl-[acyl-carrier protein] -> Decanoyl-ACP (n-C10:0ACP) + NAD+  (cytosol)
   Genes: WP_003103349.1

16. 3-oxoacyl-[acyl-carrier-protein] synthase (n-C12:0), EC 2.3.1.86
   Decanoyl-ACP (n-C10:0ACP) + H+ + Malonyl-[acyl-carrier protein] -> 3-Oxododecanoyl-[acyl-carrier protein] + Acyl carrier protein + CO2  (cytosol)
   Genes: WP_013793658.1

17. 3-oxoacyl-[acyl-carrier-protein] reductase (n-C12:0), EC 2.3.1.86
   3-Oxododecanoyl-[acyl-carrier protein] + H+ + NADPH <-> (R)-3-Hydroxydodecanoyl-[acyl-carrier protein] + NADP+  (cytosol)
   Genes: WP_003107566.1 or WP_003107788.1

18. 3-hydroxyacyl-[acyl-carrier-protein] dehydratase (n-C12:0), EC 4.2.1.59
   (R)-3-Hydroxydodecanoyl-[acyl-carrier protein] -> H2O + Trans-Dodec-2-enoyl-[acyl-carrier protein]  (cytosol)
   Genes: WP_003104549.1

19. Enoyl-[acyl-carrier-protein] reductase (NADH) (n-C12:0), EC 2.3.1.-
   H+ + NADH + Trans-Dodec-2-enoyl-[acyl-carrier protein] -> Dodecanoyl-ACP (n-C12:0ACP) + NAD+  (cytosol)
   Genes: WP_003103349.1

20. 3-oxoacyl-[acyl-carrier-protein] synthase (n-C14:0), EC 2.3.1.86
   Dodecanoyl-ACP (n-C12:0ACP) + H+ + Malonyl-[acyl-carrier protein] -> 3-Oxotetradecanoyl-[acyl-carrier protein] + Acyl carrier protein + CO2  (cytosol)
   Genes: WP_013793658.1

21. 3-oxoacyl-[acyl-carrier-protein] reductase (n-C14:0), EC 2.3.1.86
   3-Oxotetradecanoyl-[acyl-carrier protein] + H+ + NADPH <-> (R)-3-Hydroxytetradecanoyl-[acyl-carrier protein] + NADP+  (cytosol)
   Genes: WP_003107566.1 or WP_003107788.1

22. 3-hydroxyacyl-[acyl-carrier-protein] dehydratase (n-C14:0), EC 4.2.1.59
   (R)-3-Hydroxytetradecanoyl-[acyl-carrier protein] -> H2O + Trans-Tetradec-2-enoyl-[acyl-carrier protein]  (cytosol)
   Genes: WP_003104549.1

23. Enoyl-[acyl-carrier-protein] reductase (NADH) (n-C14:0), EC 2.3.1.-
   H+ + NADH + Trans-Tetradec-2-enoyl-[acyl-carrier protein] -> Myristoyl-ACP (n-C14:0ACP) + NAD+  (cytosol)
   Genes: WP_003103349.1

24. 3-oxoacyl-[acyl-carrier-protein] synthase (n-C16:0), EC 2.3.1.86
   H+ + Malonyl-[acyl-carrier protein] + Myristoyl-ACP (n-C14:0ACP) -> 3-Oxohexadecanoyl-[acyl-carrier protein] + Acyl carrier protein + CO2  (cytosol)
   Genes: WP_013793658.1

25. 3-oxoacyl-[acyl-carrier-protein] reductase (n-C16:0), EC 2.3.1.86
   3-Oxohexadecanoyl-[acyl-carrier protein] + H+ + NADPH <-> R-3-hydroxypalmitoyl-[acyl-carrier protein] + NADP+  (cytosol)
   Genes: WP_003107566.1 or WP_003107788.1

26. 3-hydroxyacyl-[acyl-carrier-protein] dehydratase (n-C16:0), EC 4.2.1.59
   R-3-hydroxypalmitoyl-[acyl-carrier protein] -> H2O + Trans-Hexadec-2-enoyl-[acyl-carrier protein]  (cytosol)
   Genes: WP_003104549.1

27. Enoyl-[acyl-carrier-protein] reductase (NADH) (n-C16:0), EC 1.3.1.9
   H+ + NADH + Trans-Hexadec-2-enoyl-[acyl-carrier protein] -> NAD+ + Palmitoyl-ACP (n-C16:0ACP)  (cytosol)
   Genes: WP_003103349.1

28. 3-oxoacyl-[acyl-carrier-protein] synthase (n-C18:0), EC 2.3.1.41
   H+ + Malonyl-[acyl-carrier protein] + Palmitoyl-ACP (n-C16:0ACP) -> 3-Oxooctadecanoyl-[acyl-carrier protein] + Acyl carrier protein + CO2  (cytosol)
   Genes: WP_013793658.1

29. 3-oxoacyl-[acyl-carrier-protein] reductase (n-C18:0), EC 1.1.1.100
   3-Oxooctadecanoyl-[acyl-carrier protein] + H+ + NADPH <-> (R)-3-Hydroxyoctadecanoyl-[acyl-carrier protein] + NADP+  (cytosol)
   Genes: WP_003107566.1 or WP_003107788.1

30. 3-hydroxyacyl-[acyl-carrier-protein] dehydratase (n-C18:0), EC 4.2.1.61
   (R)-3-Hydroxyoctadecanoyl-[acyl-carrier protein] -> H2O + Trans-octadec-2-enoyl-[acyl-carrier protein]  (cytosol)
   Genes: WP_003104549.1

31. Enoyl-[acyl-carrier-protein] reductase (NADH) (n-C18:0), EC 1.3.1.9
   H+ + NADH + Trans-octadec-2-enoyl-[acyl-carrier protein] -> NAD+ + Octadecanoyl-ACP (n-C18:0ACP)  (cytosol)
   Genes: WP_003103349.1

32. Acyl-[acyl-carrier-protein] synthetase  (n-C14:1), EC 6.2.1.20
   Acyl carrier protein + ATP + Tetradecenoate (n-C14:1) -> AMP + Diphosphate + Cis-tetradec-7-enoyl-[acyl-carrier protein] (n-C14:1)  (cytosol)

33. 3-oxoacyl-[acyl-carrier-protein] synthase (n-C16:1), EC 2.3.1.41
   H+ + Malonyl-[acyl-carrier protein] + Cis-tetradec-7-enoyl-[acyl-carrier protein] (n-C14:1) -> 3-oxo-cis-palm-9-eoyl-[acyl-carrier protein] + Acyl carrier protein + CO2  (cytosol)
   Genes: WP_013793658.1

34. 3-oxoacyl-[acyl-carrier-protein] reductase (n-C16:1), EC 1.1.1.100
   3-oxo-cis-palm-9-eoyl-[acyl-carrier protein] + H+ + NADPH -> (R)-3-hydroxy-cis-palm-9-eoyl-[acyl-carrier protein] + NADP+  (cytosol)
   Genes: WP_003107566.1 or WP_003107788.1

35. 3-hydroxyacyl-[acyl-carrier-protein] dehydratase (n-C16:1), EC 4.2.1.61
   (R)-3-hydroxy-cis-palm-9-eoyl-[acyl-carrier protein] -> H2O + Trans-3-cis-9-palmitoleoyl-[acyl-carrier protein]  (cytosol)
   Genes: WP_003104549.1

36. Enoyl-[acyl-carrier-protein] reductase (NADH) (n-C16:1), EC 1.3.1.9
   H+ + NADH + Trans-3-cis-9-palmitoleoyl-[acyl-carrier protein] -> Cis-hexadec-9-enoyl-[acyl-carrier protein] (n-C16:1) + NAD+  (cytosol)
   Genes: WP_003103349.1

37. 3-oxoacyl-[acyl-carrier-protein] synthase (n-C18:1), EC 2.3.1.179
   H+ + Cis-hexadec-9-enoyl-[acyl-carrier protein] (n-C16:1) + Malonyl-[acyl-carrier protein] -> 3-oxo-cis-vacc-11-enoyl-[acyl-carrier protein] + Acyl carrier protein + CO2  (cytosol)
   Genes: WP_013793658.1

38. 3-oxoacyl-[acyl-carrier-protein] reductase (n-C18:1), EC 1.1.1.100
   3-oxo-cis-vacc-11-enoyl-[acyl-carrier protein] + H+ + NADPH -> (R)-3-hydroxy-cis-vacc-11-enoyl-[acyl-carrier protein] + NADP+  (cytosol)
   Genes: WP_003107566.1 or WP_003107788.1

39. 3-hydroxyacyl-[acyl-carrier-protein] dehydratase (n-C18:1), EC 4.2.1.61
   (R)-3-hydroxy-cis-vacc-11-enoyl-[acyl-carrier protein] -> H2O + Trans-3-cis-11-vacceoyl-[acyl-carrier protein]  (cytosol)
   Genes: WP_003104549.1

40. Enoyl-[acyl-carrier-protein] reductase (NADH) (n-C18:1), EC 1.3.1.9
   H+ + NADH + Trans-3-cis-11-vacceoyl-[acyl-carrier protein] -> NAD+ + Cis-octadec-11-enoyl-[acyl-carrier protein] (n-C18:1)  (cytosol)
   Genes: WP_003103349.1

41. Acyl-[acyl-carrier-protein] synthetase  (n-C10:0), EC 6.2.1.20
   Acyl carrier protein + ATP + Decanoate (n-C10:0) -> AMP + Decanoyl-ACP (n-C10:0ACP) + Diphosphate  (cytosol)

42. Trans-2-decenoyl-ACP isomerase
   Trans-Dec-2-enoyl-[acyl-carrier protein] <-> Cis-dec-3-enoyl-[acyl-carrier protein] (n-C10:1)  (cytosol)

43. 3-oxoacyl-[acyl-carrier-protein] synthase (n-C12:1), EC 2.3.1.41
   Cis-dec-3-enoyl-[acyl-carrier protein] (n-C10:1) + H+ + Malonyl-[acyl-carrier protein] -> 3-oxo-cis-dodec-5-enoyl-[acyl-carrier protein] + Acyl carrier protein + CO2  (cytosol)
   Genes: WP_013793658.1

44. 3-oxoacyl-[acyl-carrier-protein] reductase (n-C12:1), EC 1.1.1.100
   3-oxo-cis-dodec-5-enoyl-[acyl-carrier protein] + H+ + NADPH -> (R)-3-hydroxy-cis-dodec-5-enoyl-[acyl-carrier protein] + NADP+  (cytosol)
   Genes: WP_003107566.1 or WP_003107788.1

45. 3-hydroxyacyl-[acyl-carrier-protein] dehydratase (n-C12:1), EC 4.2.1.61
   (R)-3-hydroxy-cis-dodec-5-enoyl-[acyl-carrier protein] -> H2O + Trans-3-cis-5-dodecenoyl-[acyl-carrier protein]  (cytosol)
   Genes: WP_003104549.1

46. Enoyl-[acyl-carrier-protein] reductase (NADH) (n-C12:1), EC 1.3.1.9
   H+ + NADH + Trans-3-cis-5-dodecenoyl-[acyl-carrier protein] -> Cis-dodec-5-enoyl-[acyl-carrier protein] (n-C12:1) + NAD+  (cytosol)
   Genes: WP_003103349.1

47. 3-oxoacyl-[acyl-carrier-protein] synthase (n-C14:1), EC 2.3.1.41
   Cis-dodec-5-enoyl-[acyl-carrier protein] (n-C12:1) + H+ + Malonyl-[acyl-carrier protein] -> 3-oxo-cis-myristol-7-eoyl-[acyl-carrier protein] + Acyl carrier protein + CO2  (cytosol)
   Genes: WP_013793658.1

48. 3-oxoacyl-[acyl-carrier-protein] reductase (n-C14:1), EC 1.1.1.100
   3-oxo-cis-myristol-7-eoyl-[acyl-carrier protein] + H+ + NADPH -> (R)-3-hydroxy-cis-myristol-7-eoyl-[acyl-carrier protein] + NADP+  (cytosol)
   Genes: WP_003107566.1 or WP_003107788.1

49. 3-hydroxyacyl-[acyl-carrier-protein] dehydratase (n-C14:1), EC 4.2.1.61
   (R)-3-hydroxy-cis-myristol-7-eoyl-[acyl-carrier protein] -> H2O + Trans-3-cis-7-myristoleoyl-[acyl-carrier protein]  (cytosol)
   Genes: WP_003104549.1

50. Enoyl-[acyl-carrier-protein] reductase (NADH) (n-C14:1), EC 1.3.1.9
   H+ + NADH + Trans-3-cis-7-myristoleoyl-[acyl-carrier protein] -> NAD+ + Cis-tetradec-7-enoyl-[acyl-carrier protein] (n-C14:1)  (cytosol)
   Genes: WP_003103349.1

51. Fatty-acyl-ACP hydrolase, EC 3.1.2.21
   H2O + Octanoyl-ACP (n-C8:0ACP) -> Acyl carrier protein + H+ + Octanoate (n-C8:0)  (cytosol)

52. D-alanine-D-alanine ligase (reversible), EC 6.3.2.4
   2 D-Alanine + ATP <-> ADP + D-Alanyl-D-alanine + H+ + Phosphate  (cytosol)
   Genes: WP_013794145.1

53. UDP-N-acetylmuramoyl-L-alanyl-D-glutamyl-meso-2,6-diaminopimeloyl-D-alanyl-D-alanine synthetase, EC 6.3.2.10
   D-Alanyl-D-alanine + ATP + UDP-N-acetylmuramoyl-L-alanyl-D-gamma-glutamyl-meso-2,6-diaminopimelate -> ADP + H+ + Phosphate + UDP-N-acetylmuramoyl-L-alanyl-D-glutamyl-meso-2,6-diaminopimeloyl-D-alanyl-D-alanine  (cytosol)
   Genes: WP_003105979.1

54. Phospho-N-acetylmuramoyl-pentapeptide-transferase (meso-2,6-diaminopimelate), EC 2.7.8.13
   Undecaprenyl phosphate + UDP-N-acetylmuramoyl-L-alanyl-D-glutamyl-meso-2,6-diaminopimeloyl-D-alanyl-D-alanine -> Undecaprenyl-diphospho-N-acetylmuramoyl-L-alanyl-D-glutamyl-meso-2,6-diaminopimeloyl-D-alanyl-D-alanine + UMP  (cytosol)
   Genes: WP_003107512.1

55. UDP-N-acetylglucosamine-N-acetylmuramyl-(pentapeptide)pyrophosphoryl-undecaprenol N-acetylglucosamine transferase, EC 2.4.1.227
   UDP-N-acetyl-D-glucosamine + Undecaprenyl-diphospho-N-acetylmuramoyl-L-alanyl-D-glutamyl-meso-2,6-diaminopimeloyl-D-alanyl-D-alanine -> H+ + Undecaprenyl-diphospho-N-acetylmuramoyl-(N-acetylglucosamine)-L-ala-D-glu-meso-2,6-diaminopimeloyl-D-ala-D-ala + UDP  (cytosol)
   Genes: WP_003105964.1

56. Fatty-acid-CoA thioesterase (decanoate), EC 3.1.2.2
   Decanoyl-CoA (n-C10:0CoA) + H2O -> CoA + Decanoate (n-C10:0) + H+  (cytosol)

57. Fatty-acid-CoA thioesterase (tetradecenoate)
   H2O + Tetradecenoyl-CoA (n-C14:1CoA) -> CoA + H+ + Tetradecenoate (n-C14:1)  (cytosol)

58. Fatty-acid-CoA thioesterase (hexadecenoate)
   H2O + Hexadecenoyl-CoA (n-C16:1CoA) -> CoA + H+ + Hexadecenoate (n-C16:1)  (cytosol)

59. Fatty-acid-CoA thioesterase (octadecenoate)
   H2O + Octadecenoyl-CoA (n-C18:1CoA) -> CoA + H+ + Octadecenoate (n-C18:1)  (cytosol)

60. Fatty-acid-CoA ligase (dodecanoate transport via vectoral Co-A coupling)
   ATP [cytosol] + CoA [cytosol] + Dodecanoate (n-C12:0) [periplasm] + H+ [periplasm] -> AMP [cytosol] + Dodecanoyl-CoA (n-C12:0CoA) [cytosol] + H+ [cytosol] + Diphosphate [cytosol]

61. Fatty-acid-CoA ligase (tetradecanoate transport via vectoral Co-A coupling)
   ATP [cytosol] + CoA [cytosol] + H+ [periplasm] + Tetradecanoate (n-C14:0) [periplasm] -> AMP [cytosol] + H+ [cytosol] + Diphosphate [cytosol] + Tetradecanoyl-CoA (n-C14:0CoA) [cytosol]

62. Fatty-acid-CoA ligase (octanoate transport via vectoral Co-A coupling)
   ATP [cytosol] + CoA [cytosol] + H+ [periplasm] + Octanoate (n-C8:0) [periplasm] -> AMP [cytosol] + H+ [cytosol] + Octanoyl-CoA (n-C8:0CoA) [cytosol] + Diphosphate [cytosol]

63. Glucosamine-1-phosphate N-acetyltransferase, EC 2.3.1.157
   Acetyl-CoA + D-Glucosamine 1-phosphate -> N-Acetyl-D-glucosamine 1-phosphate + CoA + H+  (cytosol)
   Genes: WP_003106284.1

64. UDP-N-acetylglucosamine diphosphorylase, EC 2.7.7.23
   N-Acetyl-D-glucosamine 1-phosphate + H+ + UTP -> Diphosphate + UDP-N-acetyl-D-glucosamine  (cytosol)
   Genes: WP_003106284.1

65. UDP-N-acetylglucosamine 1-carboxyvinyltransferase, EC 2.5.1.7
   Phosphoenolpyruvate + UDP-N-acetyl-D-glucosamine -> Phosphate + UDP-N-acetyl-3-O-(1-carboxyvinyl)-D-glucosamine  (cytosol)
   Genes: WP_003107228.1 or WP_004234322.1

66. UDP-N-acetylenolpyruvoylglucosamine reductase, EC 1.3.1.98
   H+ + NADPH + UDP-N-acetyl-3-O-(1-carboxyvinyl)-D-glucosamine -> NADP+ + UDP-N-acetylmuramate  (cytosol)
   Genes: WP_013793869.1

67. UDP-N-acetylmuramoyl-L-alanine synthetase, EC 6.3.2.8
   L-Alanine + ATP + UDP-N-acetylmuramate -> ADP + H+ + Phosphate + UDP-N-acetylmuramoyl-L-alanine  (cytosol)
   Genes: WP_003105247.1

68. UDP-N-acetylmuramoyl-L-alanyl-D-glutamate synthetase, EC 6.3.2.9
   ATP + D-Glutamate + UDP-N-acetylmuramoyl-L-alanine -> ADP + H+ + Phosphate + UDP-N-acetylmuramoyl-L-alanyl-D-glutamate  (cytosol)
   Genes: WP_013794156.1

69. UDP-N-acetylmuramoyl-L-alanyl-D-glutamyl-meso-2,6-diaminopimelate synthetase, EC 6.3.2.13
   Meso-2,6-Diaminoheptanedioate + ATP + UDP-N-acetylmuramoyl-L-alanyl-D-glutamate -> ADP + H+ + Phosphate + UDP-N-acetylmuramoyl-L-alanyl-D-gamma-glutamyl-meso-2,6-diaminopimelate  (cytosol)
   Genes: WP_003103687.1

70. Alpha-D-glucose cytidylyltransferase, EC 2.7.7.33
   CTP + D-Glucose 1-phosphate + H+ <-> Diphosphate + CDP-glucose  (cytosol)

71. CDP glucose 4 6 dehydratase, EC 4.2.1.45
   CDP-glucose -> H2O + CDP-4-dehydro-6-deoxy-D-glucose  (cytosol)

72. CDP 4 dehydro 6 deoxyglucose reductase
   H+ + NADH + CDP-4-dehydro-6-deoxy-D-glucose -> H2O + NAD+ + CDP-4-dehydro-3-6-dideoxy-D-glucose  (cytosol)

73. CDP abequose synthase
   H+ + NADH + CDP-4-dehydro-3-6-dideoxy-D-glucose -> NAD+ + CDP-abequose  (cytosol)

74. Glucose-1-phosphate thymidylyltransferase, EC 2.7.7.24
   DTTP + D-Glucose 1-phosphate + H+ -> DTDPglucose + Diphosphate  (cytosol)
   Genes: WP_003103004.1 or WP_003104922.1

75. DTDPglucose 4,6-dehydratase, EC 4.2.1.46
   DTDPglucose -> DTDP-4-dehydro-6-deoxy-D-glucose + H2O  (cytosol)
   Genes: WP_003107140.1

76. DTDP-4-dehydrorhamnose 3,5-epimerase, EC 5.1.3.13
   DTDP-4-dehydro-6-deoxy-D-glucose -> DTDP-4-dehydro-6-deoxy-L-mannose  (cytosol)
   Genes: WP_013794079.1

77. DTDP-4-dehydrorhamnose reductase, EC 1.1.1.133
   DTDP-4-dehydro-6-deoxy-L-mannose + H+ + NADPH -> DTDP-L-rhamnose + NADP+  (cytosol)
   Genes: WP_003103693.1

78. UTP-glucose-1-phosphate uridylyltransferase (irreversible), EC 2.7.7.9
   D-Glucose 1-phosphate + H+ + UTP -> Diphosphate + UDPglucose  (cytosol)
   Genes: WP_003103063.1

79. UDPglucose 6-dehydrogenase, EC 1.1.1.22
   H2O + 2 NAD+ + UDPglucose -> 3 H+ + 2 NADH + UDP-D-glucuronate  (cytosol)
   Genes: WP_013794027.1

80. Glutamine-fructose-6-phosphate transaminase, EC 2.6.1.16
   D-Fructose 6-phosphate + L-Glutamine -> D-Glucosamine 6-phosphate + L-Glutamate  (cytosol)
   Genes: WP_003105015.1

81. Phosphoglucosamine mutase, EC 5.4.2.10
   D-Glucosamine 1-phosphate <-> D-Glucosamine 6-phosphate  (cytosol)
   Genes: WP_013794062.1

82. Glutamate racemase, EC 5.1.1.3
   D-Glutamate <-> L-Glutamate  (cytosol)
   Genes: WP_013794289.1

83. Murein D,D-carboxypeptidase (murein5p3p) (periplasm), EC 3.4.16.4
   H2O + Two linked disacharide pentapeptide and tripeptide murein units (uncrosslinked, middle of chain) -> D-Alanine + Two linked disacharide tetrapeptide and tripeptide murein units (uncrosslinked, middle of chain)  (extracellular space)
   Genes: WP_013794305.1

84. Murein polymerizing transglycosylase
   2 Undecaprenyl-diphospho-N-acetylmuramoyl-(N-acetylglucosamine)-L-ala-D-glu-meso-2,6-diaminopimeloyl-D-ala-D-ala -> 2 H+ + Two linked disacharide pentapeptide murein units (uncrosslinked, middle of chain) + 2 Undecaprenyl diphosphate  (extracellular space)
   Genes: WP_013794219.1

85. Murein crosslinking transpeptidase 1A:(A2pm->D-ala) (periplasm)
   Two linked disacharide pentapeptide murein units (uncrosslinked, middle of chain) -> D-Alanine + Two disacharide linked murein units, pentapeptide crosslinked tetrapeptide (A2pm->D-ala) (middle of chain)  (extracellular space)
   Genes: WP_013794219.1

86. Murein D,D-carboxypeptidase (murein5px4p) (periplasm), EC 3.4.16.4
   H2O + Two disacharide linked murein units, pentapeptide crosslinked tetrapeptide (A2pm->D-ala) (middle of chain) -> D-Alanine + Two disacharide linked murein units, tetrapeptide corsslinked tetrapeptide (A2pm->D-ala) (middle of chain)  (extracellular space)
   Genes: WP_013794305.1

87. Murein crosslinking transpeptidase 1B:(A2pm->A2pm) (periplasm)
   Two linked disacharide pentapeptide murein units (uncrosslinked, middle of chain) -> D-Alanyl-D-alanine + Two disacharide linked murein units, pentapeptide corsslinked tripeptide (A2pm->A2pm) (middle of chain)  (extracellular space)
   Genes: WP_013794219.1

88. Murein D,D-carboxypeptidase (murein5p5p) (periplasm), EC 3.4.16.4
   H2O + Two linked disacharide pentapeptide murein units (uncrosslinked, middle of chain) -> D-Alanine + Two linked disacharide pentapeptide and tetrapeptide murein units (uncrosslinked, middle of chain)  (extracellular space)
   Genes: WP_013794305.1

89. Murein D,D-carboxypeptidase (murein5p4p) (periplasm), EC 3.4.16.4
   H2O + Two linked disacharide pentapeptide and tetrapeptide murein units (uncrosslinked, middle of chain) -> D-Alanine + Two linked disacharide tetrapeptide murein units (uncrosslinked, middle of chain)  (extracellular space)
   Genes: WP_013794305.1

90. Murein polymerizing transglycosylase 2 (three linked units)
   Two linked disacharide pentapeptide murein units (uncrosslinked, middle of chain) + Undecaprenyl-diphospho-N-acetylmuramoyl-(N-acetylglucosamine)-L-ala-D-glu-meso-2,6-diaminopimeloyl-D-ala-D-ala -> H+ + Three linked disacharide pentapeptide murein units (uncrosslinked, middle of chain) + Undecaprenyl diphosphate  (extracellular space)
   Genes: WP_013794219.1

91. Murein crosslinking transpeptidase 1A:(A2pm->D-ala) (periplasm)
   Three linked disacharide pentapeptide murein units (uncrosslinked, middle of chain) -> 2 D-Alanine + Three disacharide linked murein units (pentapeptide crosslinked tetrapeptide (A2pm->D-ala) tetrapeptide corsslinked tetrapeptide (A2pm->D-ala)) (middle of chain)  (extracellular space)
   Genes: WP_013794219.1

92. Murein D,D-carboxypeptidase (murein5px4px4p) (periplasm), EC 3.4.16.4
   H2O + Three disacharide linked murein units (pentapeptide crosslinked tetrapeptide (A2pm->D-ala) tetrapeptide corsslinked tetrapeptide (A2pm->D-ala)) (middle of chain) -> D-Alanine + Three disacharide linked murein units (tetrapeptide crosslinked tetrapeptide (A2pm->D-ala) & tetrapeptide corsslinked tetrapeptide (A2pm->D-ala)) (middle of chain)  (extracellular space)
   Genes: WP_013794305.1

93. Undecaprenyl-diphosphatase (periplasm)
   H2O + Undecaprenyl diphosphate -> H+ + Phosphate + Undecaprenyl phosphate  (extracellular space)
   Genes: WP_003108565.1

94. O-antigen Acetyl-Transferase
   Acetyl-CoA + Undecaprenyl diphosphate galactose-rhamnose-mannose-abequose -> CoA + Undecaprenyl diphosphate galactose-rhamnose-mannose-abequose-acetyl  (cytosol)

95. Undecaprenyl-diphosphatase
   H2O + Undecaprenyl diphosphate -> H+ + Phosphate + Undecaprenyl phosphate  (cytosol)
   Genes: WP_003108565.1

Subsystem: Cell Envelope Biosynthesis